serine synthesis in Arabidopsis thaliana
Subsystem of ArabidopsisCoreModel (pwendering/ArabidopsisCoreModel), a genome-scale metabolic model of Arabidopsis thaliana. It holds 3 reactions and 6 genes.

1. PGA dehydrogenase (PGADH_h), EC 1.1.1.95
   (R)-3-phosphoglycerate + NAD+ <-> H+ + NADH + 3-Phosphohydroxypyruvate  (chloroplast)
   Genes: AT3G19480 or EDA9 or PGDH

2. PSer aminotransferase (PSerAT_h), EC 2.6.1.52
   L-Glutamate + 3-Phosphohydroxypyruvate -> 2-Oxoglutarate + O-Phosphoserine  (chloroplast)
   Genes: PSAT or AT2G17630

3. PSer phosphatase (PSerP_h), EC 3.1.3.3
   H2O + O-Phosphoserine -> Orthophosphate + L-Serine  (chloroplast)
   Genes: PSP